One subsystem of Lactobacillus brevis strain G101 (Tjmoutinho/Lactobacillus), a genome-scale metabolic model of Levilactobacillus brevis: 56 reactions and 64 genes.
The model file names no subsystems; reactions are grouped by the subsystem or pathway that their identifiers have in BiGG, VMH, KEGG or MetaCyc, so a group may be only a fragment of its pathway.

reaction | equation | compartment | EC | gene rule | PMID
ATP phosphohydrolase (protein-secreting) | H2O + ATP => ADP + Phosphate + H+ | cytosol | 3.6.1.15, 3.6.1.3, 3.6.1.5 | 1580__SBML_DOTqSBML_DOT__peg_._1722 or 1580__SBML_DOTqSBML_DOT__peg_._456 or 1580__SBML_DOTqSBML_DOT__peg_._457 | -
Adenosine 3',5'-phosphate 5'-nucleotidohydrolase | H2O + cAMP <=> AMP + H+ | cytosol | 3.1.4.17, 3.1.4.53 | 1580__SBML_DOTqSBML_DOT__peg_._2029 | -
guanosine-3',5'-bis(diphosphate) 3'-diphosphohydrolase | H2O + Guanosine 3',5'-bis(diphosphate) => PPi + GDP | cytosol | 3.1.7.2 | 1580__SBML_DOTqSBML_DOT__peg_._1270 | -
ATP:AMP phosphotransferase | ATP + AMP + H+ <=> 2 ADP | cytosol | 2.7.4.3 | 1580__SBML_DOTqSBML_DOT__peg_._1621 | -
rxn04457 | 5-Hydroxy-2-oxo-4-ureido-2,5-dihydro-1H-imidazole-5-carboxylate => CO2 + (R)-Allantoin | cytosol | - | - | -
Guanosine 3',5'-cyclic phosphate 5'-nucleotidohydrolase | H2O + cGMP <=> H+ + GMP | cytosol | 3.1.4.17, 3.1.4.35 | 1580__SBML_DOTqSBML_DOT__peg_._2029 | -
inosine-5'-phosphate:NADP+ oxidoreductase (aminating) | NADPH + 2 H+ + GMP => NADP + NH3 + IMP | cytosol | 1.6.6.8, 1.7.1.7 | 1580__SBML_DOTqSBML_DOT__peg_._224 | -
IMP:L-aspartate ligase (GDP-forming) | GTP + L-Aspartate + IMP => Phosphate + GDP + 2 H+ + Adenylosuccinate | cytosol | 6.3.4.4 | 1580__SBML_DOTqSBML_DOT__peg_._225 | -
N6-(1,2-dicarboxyethyl)AMP AMP-lyase (fumarate-forming) | Adenylosuccinate <=> AMP + Fumarate | cytosol | 4.3.2.2 | 1580__SBML_DOTqSBML_DOT__peg_._226 or 1580__SBML_DOTqSBML_DOT__peg_._226 | -
1-(5'-Phosphoribosyl)-5-amino-4-(N-succinocarboxamide)-imidazole AMP-lyase | SAICAR <=> H+ + Fumarate + AICAR | cytosol | 4.3.2.2 | 1580__SBML_DOTqSBML_DOT__peg_._226 or 1580__SBML_DOTqSBML_DOT__peg_._226 | -
Inosine 5'-monophosphate phosphohydrolase | H2O + IMP => Phosphate + Inosine | cytosol | 3.1.3.5, 3.1.3.99 | 1580__SBML_DOTqSBML_DOT__peg_._2353 or 1580__SBML_DOTqSBML_DOT__peg_._2354 or 1580__SBML_DOTqSBML_DOT__peg_._2355 or 1580__SBML_DOTqSBML_DOT__peg_._38 | -
inosine:phosphate alpha-D-ribosyltransferase | Phosphate + Inosine <=> HYXN + Ribose 1-phosphate | cytosol | 2.4.2.1, 2.4.2.15 | 1580__SBML_DOTqSBML_DOT__peg_._1537 | -
IMP:diphosphate phospho-D-ribosyltransferase | PRPP + HYXN => PPi + H+ + IMP | cytosol | 2.4.2.8 | 1580__SBML_DOTqSBML_DOT__peg_._542 | -
IMP:NAD+ oxidoreductase | H2O + NAD + IMP <=> NADH + H+ + XMP | cytosol | 1.1.1.205 | 1580__SBML_DOTqSBML_DOT__peg_._2020 | -
Xanthosine 5'-phosphate phosphohydrolase | H2O + XMP => Phosphate + Xanthosine | cytosol | 3.1.3.5 | 1580__SBML_DOTqSBML_DOT__peg_._2353 or 1580__SBML_DOTqSBML_DOT__peg_._2354 or 1580__SBML_DOTqSBML_DOT__peg_._2355 or 1580__SBML_DOTqSBML_DOT__peg_._38 | -
Xanthosine ribohydrolase | H2O + Xanthosine <=> D-Ribose + XAN | cytosol | 3.2.2.1, 3.2.2.8 | 1580__SBML_DOTqSBML_DOT__peg_._1777 or 1580__SBML_DOTqSBML_DOT__peg_._2108 or 1580__SBML_DOTqSBML_DOT__peg_._412 | -
Adenosine ribohydrolase | H2O + Adenosine <=> D-Ribose + Adenine | cytosol | 3.2.2.1, 3.2.2.7, 3.2.2.8 | 1580__SBML_DOTqSBML_DOT__peg_._1777 or 1580__SBML_DOTqSBML_DOT__peg_._2108 or 1580__SBML_DOTqSBML_DOT__peg_._412 | -
Inosine ribohydrolase | H2O + Inosine <=> D-Ribose + HYXN | cytosol | 3.2.2.1, 3.2.2.2, 3.2.2.8 | 1580__SBML_DOTqSBML_DOT__peg_._1777 or 1580__SBML_DOTqSBML_DOT__peg_._2108 or 1580__SBML_DOTqSBML_DOT__peg_._412 | -
Guanosine ribohydrolase | H2O + Guanosine <=> D-Ribose + Guanine | cytosol | 3.2.2.1, 3.2.2.8 | 1580__SBML_DOTqSBML_DOT__peg_._1777 or 1580__SBML_DOTqSBML_DOT__peg_._2108 or 1580__SBML_DOTqSBML_DOT__peg_._412 | -
guanosine:phosphate alpha-D-ribosyltransferase | Phosphate + Guanosine <=> Guanine + Ribose 1-phosphate | cytosol | 2.4.2.1, 2.4.2.15 | 1580__SBML_DOTqSBML_DOT__peg_._1537 | -
GMP:diphosphate 5-phospho-alpha-D-ribosyltransferase | PRPP + Guanine => PPi + H+ + GMP | cytosol | 2.4.2.22, 2.4.2.7, 2.4.2.8 | 1580__SBML_DOTqSBML_DOT__peg_._542 | -
Guanosine 5'-monophosphate phosphohydrolase | H2O + GMP => Phosphate + Guanosine | cytosol | 3.1.3.5 | 1580__SBML_DOTqSBML_DOT__peg_._2353 or 1580__SBML_DOTqSBML_DOT__peg_._2354 or 1580__SBML_DOTqSBML_DOT__peg_._2355 or 1580__SBML_DOTqSBML_DOT__peg_._38 | -
ATP:GMP phosphotransferase | ATP + H+ + GMP <=> ADP + GDP | cytosol | 2.7.4.8 | 1580__SBML_DOTqSBML_DOT__peg_._1014 or 1580__SBML_DOTqSBML_DOT__peg_._1014 | -
Deoxyguanosine:orthophosphate ribosyltransferase | Phosphate + Deoxyguanosine <=> Guanine + deoxyribose-1-phosphate | cytosol | 2.4.2.1, 2.4.2.4 | 1580__SBML_DOTqSBML_DOT__peg_._1537 | -
Guanine aminohydrolase | H2O + H+ + Guanine => NH3 + XAN | cytosol | 3.5.4.3 | 1580__SBML_DOTqSBML_DOT__peg_._940 or 1580__SBML_DOTqSBML_DOT__peg_._277 | -
XMP:pyrophosphate phosphoribosyltransferase | PRPP + XAN => PPi + H+ + XMP | cytosol | 2.4.2.22, 2.4.2.8 | 1580__SBML_DOTqSBML_DOT__peg_._542 or 1580__SBML_DOTqSBML_DOT__peg_._1575 | -
Xanthosine-5'-phosphate:L-glutamine amido-ligase (AMP-forming) | H2O + ATP + L-Glutamine + XMP => PPi + AMP + L-Glutamate + 3 H+ + GMP | cytosol | 6.3.5.2 | - | -
Xanthosine:orthophosphate ribosyltransferase | Phosphate + Xanthosine <=> XAN + Ribose 1-phosphate | cytosol | 2.4.2.-, 2.4.2.1 | 1580__SBML_DOTqSBML_DOT__peg_._1537 | -
Adenosine:phosphate alpha-D-ribosyltransferase | Phosphate + Adenosine <=> Adenine + Ribose 1-phosphate | cytosol | 2.4.2.1 | 1580__SBML_DOTqSBML_DOT__peg_._1537 | -
AMP:diphosphate phospho-D-ribosyltransferase | PRPP + Adenine => PPi + AMP + H+ | cytosol | 2.4.2.7, 2.4.2.8 | 1580__SBML_DOTqSBML_DOT__peg_._1336 | -
Deoxyadenosine:orthophosphate ribosyltransferase | Phosphate + Deoxyadenosine <=> Adenine + deoxyribose-1-phosphate | cytosol | 2.4.2.1 | 1580__SBML_DOTqSBML_DOT__peg_._1537 | -
Deoxyinosine:orthophosphate ribosyltransferase | Phosphate + Deoxyinosine <=> HYXN + deoxyribose-1-phosphate | cytosol | 2.4.2.1, 2.4.2.4 | 1580__SBML_DOTqSBML_DOT__peg_._1537 | -
urate-3-ribonucleoside:phosphate D-ribosyltransferase | Phosphate + Urate-3-ribonucleoside <=> Urate + Ribose 1-phosphate | cytosol | 2.4.2.16 | 1580__SBML_DOTqSBML_DOT__peg_._1535 | -
ATP:GDP phosphotransferase | ATP + GDP <=> ADP + GTP | cytosol | 2.7.4.6 | 1580__SBML_DOTqSBML_DOT__peg_._1328 | -
Adenosine 5'-monophosphate phosphohydrolase | H2O + AMP => Phosphate + Adenosine | cytosol | 3.1.3.5 | 1580__SBML_DOTqSBML_DOT__peg_._2353 or 1580__SBML_DOTqSBML_DOT__peg_._2354 or 1580__SBML_DOTqSBML_DOT__peg_._2355 or 1580__SBML_DOTqSBML_DOT__peg_._38 | -
ATP:adenosine 5'-phosphotransferase | ATP + Adenosine <=> ADP + AMP + H+ | cytosol | 2.7.1.20, 2.7.1.74 | 1580__SBML_DOTqSBML_DOT__peg_._943 | -
Adenosine aminohydrolase | H2O + H+ + Adenosine => NH3 + Inosine | cytosol | 3.5.4.4 | 1580__SBML_DOTqSBML_DOT__peg_._277 | -
ATP:IDP phosphotransferase | ATP + IDP <=> ADP + ITP | cytosol | 2.7.4.6 | 1580__SBML_DOTqSBML_DOT__peg_._1328 | -
ADPribose ribophosphohydrolase | H2O + ADPribose => AMP + 2 H+ + ribose-5-phosphate | cytosol | 3.6.1.-, 3.6.1.13, 3.6.1.21 | 1580__SBML_DOTqSBML_DOT__peg_._1401 | -
Ureidoglycine aminohydrolase | H2O + Ureidoglycine <=> NH3 + Ureidoglycolate | cytosol | 3.5.3.-, 3.5.3.26 | 1580__SBML_DOTqSBML_DOT__peg_._2171 or 1580__SBML_DOTqSBML_DOT__peg_._2173 | -
2'-Deoxyadenosine 5'-diphosphate:oxidized-thioredoxin 2'-oxidoreductase | ADP + trdrd => H2O + dADP + trdox | cytosol | 1.17.4.1 | (1580__SBML_DOTqSBML_DOT__peg_._2478 or 1580__SBML_DOTqSBML_DOT__peg_._2517 or 1580__SBML_DOTqSBML_DOT__peg_._2519 or 1580__SBML_DOTqSBML_DOT__peg_._2584 or 1580__SBML_DOTqSBML_DOT__peg_._2585 or 1580__SBML_DOTqSBML_DOT__peg_._2672 or 1580__SBML_DOTqSBML_DOT__peg_._2673 or 1580__SBML_DOTqSBML_DOT__peg_._2674 or 1580__SBML_DOTqSBML_DOT__peg_._2749 or 1580__SBML_DOTqSBML_DOT__peg_._604) and (1580__SBML_DOTqSBML_DOT__peg_._2480 or 1580__SBML_DOTqSBML_DOT__peg_._2523 or 1580__SBML_DOTqSBML_DOT__peg_._2524 or 1580__SBML_DOTqSBML_DOT__peg_._2525 or 1580__SBML_DOTqSBML_DOT__peg_._2526 or 1580__SBML_DOTqSBML_DOT__peg_._2527 or 1580__SBML_DOTqSBML_DOT__peg_._2587 or 1580__SBML_DOTqSBML_DOT__peg_._2588 or 1580__SBML_DOTqSBML_DOT__peg_._2675 or 1580__SBML_DOTqSBML_DOT__peg_._2747 or 1580__SBML_DOTqSBML_DOT__peg_._605) and (1580__SBML_DOTqSBML_DOT__peg_._2481 or 1580__SBML_DOTqSBML_DOT__peg_._2528 or 1580__SBML_DOTqSBML_DOT__peg_._2676 or 1580__SBML_DOTqSBML_DOT__peg_._2746 or 1580__SBML_DOTqSBML_DOT__peg_._94) | -
ATP:dAMP phosphotransferase | ATP + H+ + dAMP <=> ADP + dADP | cytosol | 2.7.4.11, 2.7.4.3 | 1580__SBML_DOTqSBML_DOT__peg_._1621 | -
ATP:dADP phosphotransferase | ATP + dADP <=> ADP + dATP | cytosol | 2.7.4.6 | 1580__SBML_DOTqSBML_DOT__peg_._1328 | -
ATP:GTP 3'-diphosphotransferase | ATP + GTP <=> AMP + 2 H+ + Guanosine 5'-triphosphate,3'-diphosphate | cytosol | 2.7.6.5 | 1580__SBML_DOTqSBML_DOT__peg_._1270 or (1580__SBML_DOTqSBML_DOT__peg_._1436 or 1580__SBML_DOTqSBML_DOT__peg_._359) | -
2',3'-Cyclic AMP 3'-nucleotidohydrolase | H2O + 2',3'-Cyclic AMP => H+ + 3'-AMP | cytosol | 3.1.4.16 | 1580__SBML_DOTqSBML_DOT__peg_._2105 or 1580__SBML_DOTqSBML_DOT__peg_._2377 | -
2',3'-Cyclic GMP 3'-nucleotidohydrolase | H2O + 2',3'-Cyclic GMP => H+ + Gp | cytosol | 3.1.4.16 | 1580__SBML_DOTqSBML_DOT__peg_._2105 or 1580__SBML_DOTqSBML_DOT__peg_._2377 | -
2'-Deoxyguanosine 5'-diphosphate:oxidized-thioredoxin 2'-oxidoreductase | GDP + trdrd => H2O + dGDP + trdox | cytosol | 1.17.4.1 | (1580__SBML_DOTqSBML_DOT__peg_._2478 or 1580__SBML_DOTqSBML_DOT__peg_._2517 or 1580__SBML_DOTqSBML_DOT__peg_._2519 or 1580__SBML_DOTqSBML_DOT__peg_._2584 or 1580__SBML_DOTqSBML_DOT__peg_._2585 or 1580__SBML_DOTqSBML_DOT__peg_._2672 or 1580__SBML_DOTqSBML_DOT__peg_._2673 or 1580__SBML_DOTqSBML_DOT__peg_._2674 or 1580__SBML_DOTqSBML_DOT__peg_._2749 or 1580__SBML_DOTqSBML_DOT__peg_._604) and (1580__SBML_DOTqSBML_DOT__peg_._2480 or 1580__SBML_DOTqSBML_DOT__peg_._2523 or 1580__SBML_DOTqSBML_DOT__peg_._2524 or 1580__SBML_DOTqSBML_DOT__peg_._2525 or 1580__SBML_DOTqSBML_DOT__peg_._2526 or 1580__SBML_DOTqSBML_DOT__peg_._2527 or 1580__SBML_DOTqSBML_DOT__peg_._2587 or 1580__SBML_DOTqSBML_DOT__peg_._2588 or 1580__SBML_DOTqSBML_DOT__peg_._2675 or 1580__SBML_DOTqSBML_DOT__peg_._2747 or 1580__SBML_DOTqSBML_DOT__peg_._605) and (1580__SBML_DOTqSBML_DOT__peg_._2481 or 1580__SBML_DOTqSBML_DOT__peg_._2528 or 1580__SBML_DOTqSBML_DOT__peg_._2676 or 1580__SBML_DOTqSBML_DOT__peg_._2746 or 1580__SBML_DOTqSBML_DOT__peg_._94) | -
ATP:(d)GMP phosphotransferase | ATP + H+ + dGMP <=> ADP + dGDP | cytosol | 2.7.4.12, 2.7.4.8 | 1580__SBML_DOTqSBML_DOT__peg_._1014 or 1580__SBML_DOTqSBML_DOT__peg_._1014 | -
ATP:dGDP phosphotransferase | ATP + dGDP <=> ADP + dGTP | cytosol | 2.7.4.6 | 1580__SBML_DOTqSBML_DOT__peg_._1328 | -
ATP:carbamate phosphotransferase | ATP + CO2 + NH3 <=> ADP + 2 H+ + Carbamoylphosphate | cytosol | 2.7.2.2 | 1580__SBML_DOTqSBML_DOT__peg_._1983 or 1580__SBML_DOTqSBML_DOT__peg_._2172 | -
rxn03323 | H2O + 2 H+ + 5-Ureido-4-imidazole carboxylate <=> CO2 + NH3 + 5-Amino-4-imidazole carboxylate | cytosol | 3.5.3.- | 1580__SBML_DOTqSBML_DOT__peg_._2171 or 1580__SBML_DOTqSBML_DOT__peg_._2173 | -
2'-Deoxyguanosine 5'-monophosphate phosphohydrolase | H2O + dGMP => Phosphate + Deoxyguanosine | cytosol | 3.1.3.5 | 1580__SBML_DOTqSBML_DOT__peg_._2353 or 1580__SBML_DOTqSBML_DOT__peg_._2354 or 1580__SBML_DOTqSBML_DOT__peg_._2355 or 1580__SBML_DOTqSBML_DOT__peg_._38 | -
ATP:deoxyguanosine 5'-phosphotransferase | ATP + Deoxyguanosine <=> ADP + H+ + dGMP | cytosol | 2.7.1.113 | ((1580__SBML_DOTqSBML_DOT__peg_._1481 or 1580__SBML_DOTqSBML_DOT__peg_._1655) and (1580__SBML_DOTqSBML_DOT__peg_._1481 or 1580__SBML_DOTqSBML_DOT__peg_._1655)) or (1580__SBML_DOTqSBML_DOT__peg_._1481 or 1580__SBML_DOTqSBML_DOT__peg_._1655) | -
ATP:deoxyadenosine 5'-phosphotransferase | ATP + Deoxyadenosine <=> ADP + H+ + dAMP | cytosol | 2.7.1.76 | (1580__SBML_DOTqSBML_DOT__peg_._1481 or 1580__SBML_DOTqSBML_DOT__peg_._1655) and (1580__SBML_DOTqSBML_DOT__peg_._1481 or 1580__SBML_DOTqSBML_DOT__peg_._1655) | -
2'-Deoxyadenosine 5'-monophosphate phosphohydrolase | H2O + dAMP => Phosphate + Deoxyadenosine | cytosol | 3.1.3.5 | 1580__SBML_DOTqSBML_DOT__peg_._2353 or 1580__SBML_DOTqSBML_DOT__peg_._2354 or 1580__SBML_DOTqSBML_DOT__peg_._2355 or 1580__SBML_DOTqSBML_DOT__peg_._38 | -
Deoxyadenosine aminohydrolase | H2O + H+ + Deoxyadenosine => NH3 + Deoxyinosine | cytosol | 3.5.4.4 | 1580__SBML_DOTqSBML_DOT__peg_._277 | -

Genes: 1580__SBML_DOTqSBML_DOT__peg_._542, 1580__SBML_DOTqSBML_DOT__peg_._1722, 1580__SBML_DOTqSBML_DOT__peg_._456, 1580__SBML_DOTqSBML_DOT__peg_._457, 1580__SBML_DOTqSBML_DOT__peg_._1537, 1580__SBML_DOTqSBML_DOT__peg_._226, 1580__SBML_DOTqSBML_DOT__peg_._2029, 1580__SBML_DOTqSBML_DOT__peg_._1270, 1580__SBML_DOTqSBML_DOT__peg_._224, 1580__SBML_DOTqSBML_DOT__peg_._1621, 1580__SBML_DOTqSBML_DOT__peg_._2353, 1580__SBML_DOTqSBML_DOT__peg_._2354, 1580__SBML_DOTqSBML_DOT__peg_._2355, 1580__SBML_DOTqSBML_DOT__peg_._38, 1580__SBML_DOTqSBML_DOT__peg_._1481, 1580__SBML_DOTqSBML_DOT__peg_._1655, 1580__SBML_DOTqSBML_DOT__peg_._1777, 1580__SBML_DOTqSBML_DOT__peg_._2108, 1580__SBML_DOTqSBML_DOT__peg_._412, 1580__SBML_DOTqSBML_DOT__peg_._1336, 1580__SBML_DOTqSBML_DOT__peg_._1328, 1580__SBML_DOTqSBML_DOT__peg_._225, 1580__SBML_DOTqSBML_DOT__peg_._1014, 1580__SBML_DOTqSBML_DOT__peg_._1575, 1580__SBML_DOTqSBML_DOT__peg_._1401, 1580__SBML_DOTqSBML_DOT__peg_._2171, 1580__SBML_DOTqSBML_DOT__peg_._2173, 1580__SBML_DOTqSBML_DOT__peg_._1535, 1580__SBML_DOTqSBML_DOT__peg_._2478, 1580__SBML_DOTqSBML_DOT__peg_._2517, 1580__SBML_DOTqSBML_DOT__peg_._2519, 1580__SBML_DOTqSBML_DOT__peg_._2584, 1580__SBML_DOTqSBML_DOT__peg_._2585, 1580__SBML_DOTqSBML_DOT__peg_._2672, 1580__SBML_DOTqSBML_DOT__peg_._2673, 1580__SBML_DOTqSBML_DOT__peg_._2674, 1580__SBML_DOTqSBML_DOT__peg_._2749, 1580__SBML_DOTqSBML_DOT__peg_._604, 1580__SBML_DOTqSBML_DOT__peg_._2480, 1580__SBML_DOTqSBML_DOT__peg_._2523, 1580__SBML_DOTqSBML_DOT__peg_._2524, 1580__SBML_DOTqSBML_DOT__peg_._2525, 1580__SBML_DOTqSBML_DOT__peg_._2526, 1580__SBML_DOTqSBML_DOT__peg_._2527, 1580__SBML_DOTqSBML_DOT__peg_._2587, 1580__SBML_DOTqSBML_DOT__peg_._2588, 1580__SBML_DOTqSBML_DOT__peg_._2675, 1580__SBML_DOTqSBML_DOT__peg_._2747, 1580__SBML_DOTqSBML_DOT__peg_._605, 1580__SBML_DOTqSBML_DOT__peg_._2481, 1580__SBML_DOTqSBML_DOT__peg_._2528, 1580__SBML_DOTqSBML_DOT__peg_._2676, 1580__SBML_DOTqSBML_DOT__peg_._2746, 1580__SBML_DOTqSBML_DOT__peg_._94, 1580__SBML_DOTqSBML_DOT__peg_._1436, 1580__SBML_DOTqSBML_DOT__peg_._359, 1580__SBML_DOTqSBML_DOT__peg_._2105, 1580__SBML_DOTqSBML_DOT__peg_._2377, 1580__SBML_DOTqSBML_DOT__peg_._2020, 1580__SBML_DOTqSBML_DOT__peg_._943, 1580__SBML_DOTqSBML_DOT__peg_._1983, 1580__SBML_DOTqSBML_DOT__peg_._2172, 1580__SBML_DOTqSBML_DOT__peg_._940, 1580__SBML_DOTqSBML_DOT__peg_._277

Subsystem: Purine metabolism